One subsystem of Result_Arabidopsis_CoreModel (ankueken/SCC), a genome-scale metabolic model of Arabidopsis thaliana: 3 reactions and 7 genes.

- Pyruvate + ThPP, Thiamine pyrophosphate + H+, proton -> 2-(alpha-Hydroxyethyl)thiamine diphosphate + CO2, carbon dioxide in the mitochondrion. Pyr dehydrogenase (EC 2.2.1.6, 1.2.4.1), encoded by 2*(E1 ALPHA) and 2*(MAB1).
- 2-(alpha-Hydroxyethyl)thiamine diphosphate + Lipoamide -> ThPP, Thiamine pyrophosphate + Acetyldihydrolipoamide in the mitochondrion. Pyr dehydrogenase (EC 1.2.4.1), encoded by 2*(E1 ALPHA) and 2*(MAB1).
- Acetyldihydrolipoamide + CoA -> Acetyl-Coenzyme A + Dihydrolipoamide in the mitochondrion. DHL acetyltransferase (EC 2.3.1.12), encoded by 3*(LTA3 or AT3G13930 or AT1G54220).

Subsystem: pyruvate decarboxylation